AGORA 1.03 Streptococcus pleomorphus DSM 20574: Alanine and aspartate metabolism
Organism: Streptococcus pleomorphus DSM 20574
9 reactions and 13 genes.

1. Alanine Racemase, EC 5.1.1.1
   L-alanine ⇌ D-alanine  (cytosol)
   Genes: g.207294.CDS.1120 or g.207294.CDS.1279

2. D-alanine--D-alanine ligase (EC 6.3.2.4)
   2 D-alanine + ATP → ADP + D-Alanyl-D-alanine + H+ + phosphate  (cytosol)
   Genes: unknown gene

3. N-Acetyl-L-Aspartate Amidohydrolase, EC 3.5.1.14, 3.5.1.15
   N-acetyl-L-aspartate(2-) + H2O → acetate + L-aspartate(1-)  (cytosol)
   Genes: g.207294.CDS.151

4. argininosuccinate synthase, reversible
   L-aspartate(1-) + ATP + L-citrulline ⇌ AMP + N(omega)-(L-Arginino)succinate + H+ + Diphosphate  (cytosol)
   Genes: g.207294.CDS.650

5. Argininosuccinate Lyase, EC 4.3.2.1
   N(omega)-(L-Arginino)succinate ⇌ L-argininium(1+) + Fumarate  (cytosol)
   Genes: g.207294.CDS.796

6. Asparagine Synthase (Glutamine-Hydrolysing), EC 6.3.5.4
   L-aspartate(1-) + ATP + L-glutamine + H2O → AMP + L-asparagine + L-glutamate(1-) + H+ + Diphosphate  (cytosol)
   Genes: g.207294.CDS.873

7. L-Asparagine Amidohydrolase / Cyanoamino Acid Metabolism / Nitrogen Metabolism Ec:3.5.1.1 Ec:3.5.1.38
   L-asparagine + H2O → L-aspartate(1-) + Ammonium  (cytosol)
   Genes: g.207294.CDS.725 or g.207294.CDS.112

8. asparagine synthetase, EC 6.3.1.1, 6.3.5.4
   L-aspartate(1-) + ATP + Ammonium → AMP + L-asparagine + H+ + Diphosphate  (cytosol)
   Genes: g.207294.CDS.1830

9. Aspartate Transaminase, EC 2.6.1.1
   2-Oxoglutarate + L-aspartate(1-) ⇌ L-glutamate(1-) + Oxaloacetate  (cytosol)
   Genes: g.207294.CDS.1861 or g.207294.CDS.531 or g.207294.CDS.1009 or g.207294.CDS.431

Genes: g.207294.CDS.1120, g.207294.CDS.1279, g.207294.CDS.796, g.207294.CDS.650, g.207294.CDS.873, g.207294.CDS.1830, g.207294.CDS.1861, g.207294.CDS.531, g.207294.CDS.1009, g.207294.CDS.431, g.207294.CDS.151, g.207294.CDS.725, g.207294.CDS.112